Organism: Rattus norvegicus
Category: Metabolic
Propagated by homology from PW017704

Summary
A triglyceride (TG, triacylglycerol, TAG, or triacylglyceride) is an ester derived from glycerol and three fatty acids. Triglycerides are the main constituents of body fat in humans and other animals, as well as vegetable fat. They are also present in the blood to enable the bidirectional transference of adipose fat and blood glucose from the liver, and are a major component of human skin oils (Wikipedia). De novo biosynthesis of triglycerides is also known as the phosphatidic acid pathway, and it is mainly associated with the liver and adipose tissue. All membrane-localized enzymes are coloured dark green in the image. First, dihydroxyacetone phosphate (or glycerone phosphate) from glycolysis is used by the cytosolic enzyme glycerol-3-phosphate dehydrogenase [NAD(+)] to synthesize sn-glycerol 3-phosphate. Second, the mitochondrial outer membrane enzyme glycerol-3-phosphate acyltransferase esterifies an acyl-group to the sn-1 position of sn-glycerol 3-phosphate to form 1-acyl-sn-glycerol 3-phosphate (lysophosphatidic acid or LPA). The next three steps are localized to the endoplasmic reticulum membrane. The enzyme 1-acyl-sn-glycerol-3-phosphate acyltransferase converts LPA into phosphatidic acid (1,2-diacyl-sn-glycerol 3-phosphate) by esterifying an acyl-group to the sn-2 position of the glycerol backbone. Next, magnesium-dependent phosphatidate phosphatase catalyzes the conversion of phosphatidic acid into diacylglycerol. Last, the enzyme diacylglycerol O-acyltransferase synthesizes triacylglycerol from diacylglycerol and a fatty acyl-CoA.

Reactions
1. NADH + Dihydroxyacetone phosphate + Hydrogen Ion => NAD + Glycerol 3-phosphate; catalysed by Glycerol-3-phosphate dehydrogenase [NAD(+)], cytoplasmic (Gpd1l)
2. Tetradecanoyl-CoA + Glycerol 3-phosphate => Coenzyme A + LPA(14:0/0:0); catalysed by Glycerol-3-phosphate acyltransferase 2, mitochondrial (Gpat2)
3. Transport: LPA(14:0/0:0) [Mitochondrial Outer Membrane] => LPA(14:0/0:0) [Endoplasmic Reticulum Membrane]
4. LPA(14:0/0:0) + Eicosatetraenoyl-CoA => Coenzyme A + PA(14:0/20:4(8Z,11Z,14Z,17Z)); catalysed by 1-acylglycerol-3-phosphate O-acyltransferase 1
5. Water + PA(14:0/20:4(8Z,11Z,14Z,17Z)) => DG(14:0/20:4(8Z,11Z,14Z,17Z)/0:0) + Phosphate; catalysed by Lipin 2
6. Nervonoyl-CoA + DG(14:0/20:4(8Z,11Z,14Z,17Z)/0:0) => Coenzyme A + TG(14:0/20:4(8Z,11Z,14Z,17Z)/24:1(15Z)); catalysed by Diacylglycerol O-acyltransferase (Dgat1)

Linked pathways
Glycolysis via Dihydroxyacetone phosphate

Proteins
Glycerol-3-phosphate dehydrogenase [NAD(+)] (Gpd1l, D3ZAP9); Glycerol-3-phosphate acyltransferase 2, mitochondrial (Gpat2, D3ZI76); 1-acylglycerol-3-phosphate O-acyltransferase 1; Lipin 2; Diacylglycerol O-acyltransferase 1 (Dgat1, Q9ERM3)

Metabolites
Coenzyme A; DG(14:0/20:4(8Z,11Z,14Z,17Z)/0:0); Dihydroxyacetone phosphate; Eicosatetraenoyl-CoA; Glycerol 3-phosphate; Hydrogen Ion; LPA(14:0/0:0); NAD; NADH; Nervonoyl-CoA; PA(14:0/20:4(8Z,11Z,14Z,17Z)); Phosphate; TG(14:0/20:4(8Z,11Z,14Z,17Z)/24:1(15Z)); Tetradecanoyl-CoA; Water

Pathway: De Novo Triacylglycerol Biosynthesis TG(14:0/20:4(8Z,11Z,14Z,17Z)/24:1(15Z)) (SMP0088294, PW089313)